A KEGG organism pathway
Organism: Paraburkholderia sp. 22B1P (Prokaryotes > Bacteria > Betaproteobacteria > Paraburkholderia)
Derived from the reference map by orthology, which does not show that the pathway is active here.
Only part of this genome's gene assignments is listed here.

## Reaction sequence 1
1) Oxaloacetate + Propanoyl-CoA <=> 2-Methylcitrate. 2-Methylcitrate + CoA <=> Propanoyl-CoA + Oxaloacetate + H2O (R00931, EC 2.3.3.5). Catalysed by 2-methylcitrate synthase: prpC (PBP221_35740), prpC (PBP221_77870).
2) 2-Methylcitrate => 2-Methyl-trans-aconitate. 2-Methylcitrate <=> 2-Methyl-trans-aconitate + H2O (R11263, EC 4.2.1.117). Catalysed by 2-methylcitrate dehydratase (2-methyl-trans-aconitate forming): acnD (PBP221_77880).
3) 2-Methyl-trans-aconitate <=> (Z)-But-2-ene-1,2,3-tricarboxylate (R11264, EC 5.3.3.-). Catalysed by 2-methylaconitate isomerase: prpF (PBP221_77890).
Alternative to steps 2-3: 2-Methylcitrate => (Z)-But-2-ene-1,2,3-tricarboxylate. 2-Methylcitrate <=> (Z)-But-2-ene-1,2,3-tricarboxylate + H2O (R04424, EC 4.2.1.79). Catalysed by 2-methylcitrate dehydratase: PBP221_35720, PBP221_67820.
4) (Z)-But-2-ene-1,2,3-tricarboxylate <=> (2S,3R)-3-Hydroxybutane-1,2,3-tricarboxylate. (2S,3R)-3-Hydroxybutane-1,2,3-tricarboxylate <=> (Z)-But-2-ene-1,2,3-tricarboxylate + H2O (R04425, EC 4.2.1.99). Catalysed by aconitate hydratase 2 / 2-methylisocitrate dehydratase: acnB (PBP221_48530); aconitate hydratase A / 2-methylisocitrate dehydratase: acnA (PBP221_35710).
5) (2S,3R)-3-Hydroxybutane-1,2,3-tricarboxylate <=> Succinate. (2S,3R)-3-Hydroxybutane-1,2,3-tricarboxylate <=> Pyruvate + Succinate (R00409, EC 4.1.3.30). Catalysed by isocitrate/methylisocitrate lyase: aceA (PBP221_12360), PBP221_74370; methylisocitrate lyase: prpB (PBP221_35750), prpB (PBP221_77860).
6) Succinate => Fumarate. Quinone + Succinate <=> Hydroquinone + Fumarate (R02164, EC 1.3.5.1). Catalysed by succinate dehydrogenase flavoprotein subunit: sdhA (PBP221_35810), sdhA (PBP221_79380); succinate dehydrogenase iron-sulfur subunit: PBP221_35820, PBP221_79370; succinate dehydrogenase cytochrome b subunit: sdhC (PBP221_35790), sdhC (PBP221_79400); succinate dehydrogenase membrane anchor subunit: sdhD (PBP221_35800), sdhD (PBP221_79390).
7) Fumarate => (S)-Malate. (S)-Malate <=> Fumarate + H2O (R01082, EC 4.2.1.2). Catalysed by fumarate hydratase, class I: PBP221_21710; fumarate hydratase, class II: fumC (PBP221_08590).
8) (S)-Malate => Oxaloacetate. (S)-Malate + NAD+ <=> Oxaloacetate + NADH + H+ (R00342, EC 1.1.1.37). Catalysed by malate dehydrogenase: PBP221_35770.

## Further reactions
Propanoyl-CoA <=> Propenoyl-CoA. Electron-transferring flavoprotein + Propanoyl-CoA <=> Reduced electron-transferring flavoprotein + Propenoyl-CoA (R04432, EC 1.3.8.1). Catalysed by butyryl-CoA dehydrogenase: PBP221_02100.
Propenoyl-CoA <=> 3-Hydroxypropionyl-CoA. 3-Hydroxypropionyl-CoA <=> Propenoyl-CoA + H2O (R03045, EC 4.2.1.17). Catalysed by enoyl-CoA hydratase: PBP221_28710, PBP221_48610, PBP221_58690.
3-Oxopropanoate => Acetyl-CoA. 3-Oxopropanoate + CoA + NAD+ <=> Acetyl-CoA + CO2 + NADH + H+ (R00705, EC 1.2.1.18, 1.2.1.27). Catalysed by malonate-semialdehyde dehydrogenase (acetylating) / methylmalonate-semialdehyde dehydrogenase: PBP221_32520, PBP221_49790, PBP221_65860, PBP221_67680.
3-Oxopropanoate => Acetyl-CoA. 3-Oxopropanoate + CoA + NADP+ <=> Acetyl-CoA + CO2 + NADPH + H+ (R00706, EC 1.2.1.18). Catalysed by malonate-semialdehyde dehydrogenase (acetylating) / methylmalonate-semialdehyde dehydrogenase: PBP221_32520, PBP221_49790, PBP221_65860, PBP221_67680.
(R)-Methylmalonyl-CoA <=> Succinyl-CoA (R00833, EC 5.4.99.2). Catalysed by methylmalonyl-CoA mutase: scpA (PBP221_69150); methylmalonyl-CoA mutase, N-terminal domain: PBP221_65690; methylmalonyl-CoA mutase, C-terminal domain: PBP221_65700.
Propanoyl-CoA <=> Propionyladenylate. Propionyladenylate + CoA <=> AMP + Propanoyl-CoA (R00926, EC 6.2.1.1, 6.2.1.17). Catalysed by acetyl-CoA synthetase: PBP221_21540, acs (PBP221_21680), PBP221_49800, acs (PBP221_85270); propionyl-CoA synthetase: PBP221_10090.
Propionyladenylate <=> Propanoate. ATP + Propanoate <=> Diphosphate + Propionyladenylate (R01354, EC 6.2.1.1, 6.2.1.17). Catalysed by acetyl-CoA synthetase: PBP221_21540, acs, PBP221_49800; propionyl-CoA synthetase: PBP221_10090.
Propanoyl phosphate <=> Propanoyl-CoA. Propanoyl-CoA + Orthophosphate <=> Propanoyl phosphate + CoA (R00921, EC 2.3.1.8). Catalysed by phosphate acetyltransferase: PBP221_38860.
Enzyme N6-(dihydrolipoyl)lysine => Enzyme N6-(lipoyl)lysine. Enzyme N6-(dihydrolipoyl)lysine + NAD+ <=> Enzyme N6-(lipoyl)lysine + NADH + H+ (R07618, EC 1.8.1.4). Catalysed by dihydrolipoyl dehydrogenase: lpdA (PBP221_11340), lpdA (PBP221_20020), PBP221_46650.
Propanoate <=> Propanoyl-CoA. Acetyl-CoA + Propanoate <=> Acetate + Propanoyl-CoA (R00928, EC 2.8.3.1). Catalysed by propionate CoA-transferase: PBP221_34990, PBP221_82190.
Propanoate <=> Propanoyl phosphate. ATP + Propanoate <=> ADP + Propanoyl phosphate (R01353, EC 2.7.2.1). Catalysed by acetate kinase: PBP221_38850.
Propenoyl-CoA => Propanoyl-CoA. Propanoyl-CoA + NADP+ <=> Propenoyl-CoA + NADPH + H+ (R00919, EC 1.3.1.-). Catalysed by acrylyl-CoA reductase (NADPH): PBP221_15310.
3-Oxopropanoate <=> beta-Alanine. L-Alanine + 3-Oxopropanoate <=> Pyruvate + beta-Alanine (R00907, EC 2.6.1.18). Catalysed by beta-alanine--pyruvate transaminase: PBP221_54450.
beta-Alanine <=> 3-Oxopropanoate. beta-Alanine + 2-Oxoglutarate <=> 3-Oxopropanoate + L-Glutamate (R00908, EC 2.6.1.19). Catalysed by 4-aminobutyrate aminotransferase: PBP221_51590.
Acetyl-CoA => Malonyl-CoA. ATP + Acetyl-CoA + HCO3- <=> ADP + Orthophosphate + Malonyl-CoA (R00742, EC 6.4.1.2). Catalysed by acetyl-CoA carboxylase, biotin carboxylase subunit: accC (PBP221_28110); acetyl-CoA carboxylase carboxyl transferase subunit alpha: PBP221_12160; acetyl-CoA carboxylase carboxyl transferase subunit beta: accD (PBP221_35960); acetyl-CoA carboxylase biotin carboxyl carrier protein: accB (PBP221_28100).
(S)-Methylmalonate semialdehyde => Propanoyl-CoA. (S)-Methylmalonate semialdehyde + CoA + NAD+ <=> Propanoyl-CoA + CO2 + NADH + H+ (R00935, EC 1.2.1.27). Catalysed by malonate-semialdehyde dehydrogenase (acetylating) / methylmalonate-semialdehyde dehydrogenase: PBP221_32520, PBP221_49790, PBP221_65860, PBP221_67680.
Succinate <=> Succinyl-CoA. ATP + Succinate + CoA <=> ADP + Orthophosphate + Succinyl-CoA (R00405, EC 6.2.1.5). Catalysed by succinyl-CoA synthetase alpha subunit: sucD (PBP221_04620), sucD (PBP221_39960); succinyl-CoA synthetase beta subunit: sucC (PBP221_04610), sucC (PBP221_39970).
Glycerone phosphate => Methylglyoxal. Glycerone phosphate <=> Methylglyoxal + Orthophosphate (R01016, EC 4.2.3.3). Catalysed by methylglyoxal synthase: PBP221_22830.
(S)-Lactate <=> Lactoyl-CoA. Lactoyl-CoA + Propanoate <=> (S)-Lactate + Propanoyl-CoA (R01449, EC 2.8.3.1). Catalysed by propionate CoA-transferase: PBP221_34990, PBP221_82190.

The pathway described above: Propanoate metabolism - Paraburkholderia sp. 22B1P
KEGG pathway pazz00640
Class: Metabolism > Carbohydrate metabolism

## Modules complete in this genome
Methylcitrate cycle (M00982)
